Pseudomonas_E_sp_S8_bc07_testmultiplegenomes (TheMEMOLab/SalmonMicrobialGenomeAtlas_SMGA): Valine, leucine and isoleucine biosynthesis
Organism: an organism or community that the file does not name
12 reactions and 12 genes.
The model file names no subsystems; reactions are grouped by the subsystem or pathway that their identifiers have in BiGG, VMH, KEGG or MetaCyc, so a group may be only a fragment of its pathway.

reaction | equation | compartment | EC | gene rule | PMID
2R 3S 3 methylmalate NAD plus oxidoreductase | CO2 + NADH + 2-Oxobutanoate <-> NAD+ + D-erythro-3-Methylmalate | cytosol | 1.1.1.85 | Pseudomonas_E_sp._S8_bc07__testmultiplegenomes.RAST.CDS.2250 | -
L Valine pyruvate aminotransferase | Pyruvate + L-Valine <-> L-Alanine + 3-Methyl-2-oxobutanoate | cytosol | 2.6.1.66 | Pseudomonas_E_sp._S8_bc07__testmultiplegenomes.RAST.CDS.5555 | -
acetyl CoA 3 methyl 2 oxobutanoate C acetyltransferase thioester hydrolysing carboxymethyl forming | H2O + Acetyl-CoA + 3-Methyl-2-oxobutanoate -> H+ + CoA + 3-Carboxy-3-hydroxy-4-methylpentanoate | cytosol | 2.3.3.13, 4.1.3.12 | Pseudomonas_E_sp._S8_bc07__testmultiplegenomes.RAST.CDS.5840 | -
2 Isopropylmalate hydro lyase | 3-Carboxy-3-hydroxy-4-methylpentanoate <-> H2O + 2-Isopropylmaleate | cytosol | 4.2.1.33 | (Pseudomonas_E_sp._S8_bc07__testmultiplegenomes.RAST.CDS.2252 or Pseudomonas_E_sp._S8_bc07__testmultiplegenomes.RAST.CDS.2591) or ((Pseudomonas_E_sp._S8_bc07__testmultiplegenomes.RAST.CDS.2591 or Pseudomonas_E_sp._S8_bc07__testmultiplegenomes.RAST.CDS.2252) and (Pseudomonas_E_sp._S8_bc07__testmultiplegenomes.RAST.CDS.2592 or Pseudomonas_E_sp._S8_bc07__testmultiplegenomes.RAST.CDS.2253)) or (Pseudomonas_E_sp._S8_bc07__testmultiplegenomes.RAST.CDS.2253 or Pseudomonas_E_sp._S8_bc07__testmultiplegenomes.RAST.CDS.2592) | -
3 Isopropylmalate hydro lyase | 3-Carboxy-2-hydroxy-4-methylpentanoate <-> H2O + 2-Isopropylmaleate | cytosol | 4.2.1.33 | (Pseudomonas_E_sp._S8_bc07__testmultiplegenomes.RAST.CDS.2252 or Pseudomonas_E_sp._S8_bc07__testmultiplegenomes.RAST.CDS.2591) or ((Pseudomonas_E_sp._S8_bc07__testmultiplegenomes.RAST.CDS.2592 or Pseudomonas_E_sp._S8_bc07__testmultiplegenomes.RAST.CDS.2253) and (Pseudomonas_E_sp._S8_bc07__testmultiplegenomes.RAST.CDS.2252 or Pseudomonas_E_sp._S8_bc07__testmultiplegenomes.RAST.CDS.2591)) or (Pseudomonas_E_sp._S8_bc07__testmultiplegenomes.RAST.CDS.2592 or Pseudomonas_E_sp._S8_bc07__testmultiplegenomes.RAST.CDS.2253) | -
L Isoleucine NAD plus oxidoreductasedeaminating | H2O + NAD+ + L-Isoleucine <-> H+ + Ammonium + NADH + (S)-3-Methyl-2-oxopentanoate | cytosol | 1.4.1.9 | Pseudomonas_E_sp._S8_bc07__testmultiplegenomes.RAST.CDS.3434 | -
3 Isopropylmalate NAD plus oxidoreductase | NAD+ + 3-Carboxy-2-hydroxy-4-methylpentanoate <-> H+ + NADH + 3-Carboxy-4-methyl-2-oxopentanoate | cytosol | 1.1.1.85 | Pseudomonas_E_sp._S8_bc07__testmultiplegenomes.RAST.CDS.2250 | -
R01652 | H+ + 3-Carboxy-4-methyl-2-oxopentanoate -> CO2 + 4-Methyl-2-oxopentanoate | cytosol | - | unknown gene | -
2 3 Dihydroxy 3 methylbutanoate NADP plus oxidoreductase isomerizing | NADP+ + (R)-2,3-Dihydroxy-3-methylbutanoate <-> H+ + NADPH + 2-Oxo-3-hydroxyisovalerate | cytosol | 1.1.1.86 | Pseudomonas_E_sp._S8_bc07__testmultiplegenomes.RAST.CDS.5574 | -
2 3 Dihydroxy 3 methylpentanoate NADP plus oxidoreductase isomerizing | NADP+ + (R)-2,3-Dihydroxy-3-methylpentanoate <-> H+ + NADPH + (R)-3-Hydroxy-3-methyl-2-oxopentanoate | cytosol | 1.1.1.86 | Pseudomonas_E_sp._S8_bc07__testmultiplegenomes.RAST.CDS.5574 | -
2 3 Dihydroxy 3 methylpentanoate hydro lyase | (R)-2,3-Dihydroxy-3-methylpentanoate -> H2O + (S)-3-Methyl-2-oxopentanoate | cytosol | 4.2.1.9 | Pseudomonas_E_sp._S8_bc07__testmultiplegenomes.RAST.CDS.4922 | -
pyruvate 2 oxobutanoate acetaldehydetransferase decarboxylating | H+ + Pyruvate + 2-Oxobutanoate -> CO2 + (S)-2-Aceto-2-hydroxybutanoate | cytosol | 2.2.1.6 | Pseudomonas_E_sp._S8_bc07__testmultiplegenomes.RAST.CDS.5572 or Pseudomonas_E_sp._S8_bc07__testmultiplegenomes.RAST.CDS.5573 | -

Genes: Pseudomonas_E_sp._S8_bc07__testmultiplegenomes.RAST.CDS.2250, Pseudomonas_E_sp._S8_bc07__testmultiplegenomes.RAST.CDS.5840, Pseudomonas_E_sp._S8_bc07__testmultiplegenomes.RAST.CDS.5555, Pseudomonas_E_sp._S8_bc07__testmultiplegenomes.RAST.CDS.3434, Pseudomonas_E_sp._S8_bc07__testmultiplegenomes.RAST.CDS.2252, Pseudomonas_E_sp._S8_bc07__testmultiplegenomes.RAST.CDS.2591, Pseudomonas_E_sp._S8_bc07__testmultiplegenomes.RAST.CDS.2592, Pseudomonas_E_sp._S8_bc07__testmultiplegenomes.RAST.CDS.2253, Pseudomonas_E_sp._S8_bc07__testmultiplegenomes.RAST.CDS.5574, Pseudomonas_E_sp._S8_bc07__testmultiplegenomes.RAST.CDS.4922, Pseudomonas_E_sp._S8_bc07__testmultiplegenomes.RAST.CDS.5572, Pseudomonas_E_sp._S8_bc07__testmultiplegenomes.RAST.CDS.5573